1262813.0 (lanl/friendlyNets): Amino sugar and nucleotide sugar metabolism
Organism: Clostridium sp. CAG:492
12 reactions and 7 genes.
The model file names no subsystems; reactions are grouped by the subsystem or pathway that their identifiers have in BiGG, VMH, KEGG or MetaCyc, so a group may be only a fragment of its pathway.

reaction | equation | compartment | EC | gene rule | PMID
rxn02285_c0: UDP-N-acetylmuramate:NADP+ oxidoreductase | NADP + UDP-MurNAc ⇌ UDP-N-acetylglucosamine enolpyruvate + NADPH + H+ | cytosol | 1.1.1.158, 1.3.1.98 | CDA30697.1 | -
rxn00016_c0: chitobiose N-acetylglucosaminohydrolase | Chitobiose + H2O → 2 N-Acetyl-D-glucosamine | cytosol | 3.2.1.52 | CDA31005.1 | -
rxn00892_c0: ATP:N-acetyl-D-glucosamine 6-phosphotransferase | ATP + N-Acetyl-D-glucosamine → ADP + H+ + N-Acetyl-D-glucosamine 6-phosphate | cytosol | 2.7.1.59 | - | -
rxn01505_c0: N-Acetyl-D-glucosamine 1-phosphate 1,6-phosphomutase | N-Acetyl-D-glucosamine 6-phosphate → N-Acetyl-D-glucosamine1-phosphate | cytosol | 5.4.2.3 | - | -
rxn00293_c0: UTP:N-acetyl-alpha-D-glucosamine-1-phosphate uridylyltransferase | UTP + N-Acetyl-D-glucosamine1-phosphate → PPi + UDP-N-acetylglucosamine | cytosol | 2.7.7.23 | CDA30925.1 or CDA30625.1 | -
rxn00461_c0: Phosphoenolpyruvate:UDP-N-acetyl-D-glucosamine 1-carboxyvinyl-transferase | UDP-N-acetylglucosamine + Phosphoenolpyruvate → Phosphate + UDP-N-acetylglucosamine enolpyruvate | cytosol | 2.5.1.7 | CDA30700.1 or CDA30947.1 | -
rxn00295_c0: UDP-N-acetyl-D-glucosamine 4-epimerase | UDP-N-acetylglucosamine → UDP-N-acetyl-D-galactosamine | cytosol | 5.1.3.2, 5.1.3.7 | - | -
rxn01484_c0: N-Acetyl-D-glucosamine-6-phosphate amidohydrolase | H2O + N-Acetyl-D-glucosamine 6-phosphate → Acetate + D-Glucosamine phosphate | cytosol | 3.5.1.25 | - | -
rxn01485_c0: D-Glucosamine 1-phosphate 1,6-phosphomutase | D-Glucosamine1-phosphate ⇌ D-Glucosamine phosphate | cytosol | 5.4.2.10 | CDA30586.1 | -
rxn00897_c0: N-acetyl-D-glucosamine 2-epimerase | N-Acetyl-D-glucosamine → N-Acetyl-D-mannosamine | cytosol | 2.7.1.59, 5.1.3.8 | - | -
rxn01953_c0: N-acetyl-D-mannosamine N-acetylmannosaminohydrolase | N-Acetyl-D-mannosamine + UDP → H2O + UDP-N-acetyl-D-mannosamine | cytosol | 3.2.1.-, 5.1.3.14 | - | -
rxn03638_c0: Acetyl-CoA:D-glucosamine-1-phosphate N-acetyltransferase | D-Glucosamine1-phosphate + Acetyl-CoA → N-Acetyl-D-glucosamine1-phosphate + CoA + H+ | cytosol | 2.3.1.157 | CDA30625.1 | -

Genes: CDA30697.1, CDA30700.1, CDA30947.1, CDA31005.1, CDA30625.1, CDA30586.1, CDA30925.1